One subsystem of iAK692_autotrophy.xml (MEWorkbench/biocomponents), a genome-scale metabolic model of an organism or community that the file does not name: 28 reactions and 23 genes.

1. SP0116, EC 6.3.5.5
   2 ATP + L-glutamine + HCO3- + H2O => L-glutamate + 2 ADP + phosphate + carbamoyl-phosphate + 4 H+  (cytosol)
   Genes: SPLC1_S206640 and SPLC1_S500230

2. SP0104, EC 2.7.2.11
   L-glutamate + ATP => L-glutamate-5-phosphate + ADP  (cytosol)
   Genes: SPLC1_S231060

3. SP0105, EC 1.2.1.41
   L-glutamate-5-phosphate + NADPH + H+ => L-glutamate-gamma-semialdehyde + phosphate + NADP+  (cytosol)
   Genes: SPLC1_S360660 or SPLC1_S410040

4. SP0106
   L-glutamate-gamma-semialdehyde => H2O + pyrroline 5-carboxylate + H+  (cytosol)

5. SP0107, EC 1.5.1.2
   pyrroline 5-carboxylate + NADPH + 2 H+ => L-proline + NADP+  (cytosol)
   Genes: SPLC1_S207540

6. SP0110, EC 1.5.99.8
   L-proline + FAD => pyrroline 5-carboxylate + FADH2 + H+  (cytosol)
   Genes: SPLC1_S530110 and SPLC1_S530100

7. SP0108, EC 1.5.1.2
   pyrroline 5-carboxylate + NADH + H+ => L-proline + NAD+  (cytosol)
   Genes: SPLC1_S207540

8. SP0109, EC 1.5.1.12
   pyrroline 5-carboxylate + NAD+ + 2 H2O => L-glutamate + NADH  (cytosol)
   Genes: SPLC1_S530110 and SPLC1_S530100

9. SP0111, EC 2.3.1.1
   L-glutamate + acetyl-CoA => N-acetyl-L-glutamate + CoA + H+  (cytosol)
   Genes: SPLC1_S202710

10. SP0112, EC 2.7.2.8
   N-acetyl-L-glutamate + ATP => N-acetylglutamyl-phosphate + ADP  (cytosol)
   Genes: SPLC1_S510450

11. SP0113, EC 1.2.1.38
   N-acetylglutamyl-phosphate + NADPH + H+ => N-acetyl-L-glutamate-5-semialdehyde + NADP+ + phosphate  (cytosol)
   Genes: SPLC1_S020220

12. SP0114, EC 2.6.1.11
   L-glutamate + N-acetyl-L-glutamate-5-semialdehyde => N-acetyl-L-ornithine + alpha-ketoglutarate  (cytosol)
   Genes: SPLC1_S032410

13. SP0122, EC 2.6.1.29
   putrescine + alpha-ketoglutarate => L-glutamate + 4-aminobutanal  (cytosol)
   Genes: unknown gene

14. SP0125, EC 1.2.1.19
   4-aminobutanal + NAD+ + H2O => 4-aminobutanoate + NADH + 2 H+  (cytosol)
   Genes: SPLC1_S510920

15. SP0126, EC 2.6.1.19
   alpha-ketoglutarate + 4-aminobutanoate => L-glutamate + succinate-semialdehyde  (cytosol)
   Genes: unknown gene

16. SP0129, EC 1.2.1.16
   succinate-semialdehyde + NADP+ + H2O => NADPH + succinate + 2 H+  (cytosol)
   Genes: SPLC1_S360470

17. SP0130, EC 1.2.1.24
   succinate-semialdehyde + NAD+ + H2O => NADH + succinate + 2 H+  (cytosol)
   Genes: SPLC1_S360470

18. SP0117, EC 2.1.3.3
   L-ornithine + carbamoyl-phosphate => citrulline + phosphate + H+  (cytosol)
   Genes: SPLC1_S010070

19. SP0118, EC 6.3.4.5
   L-aspartate + citrulline + ATP => L-arginino-succinate + diphosphate + AMP + H+  (cytosol)
   Genes: SPLC1_S540390

20. SP0119, EC 4.3.2.1
   L-arginino-succinate => L-arginine + fumarate  (cytosol)
   Genes: SPLC1_S531320

21. SP0120, EC 4.1.1.19
   L-arginine + H+ => CO2 + agmatine  (cytosol)
   Genes: SPLC1_S208410

22. SP0121, EC 3.5.3.11
   H2O + agmatine => urea + putrescine  (cytosol)
   Genes: SPLC1_S520370

23. SP0123, EC 2.5.1.16
   putrescine + S-adenosyl-L-methioninamine => spermidine + 5'-methylthioadenosine + H+  (cytosol)
   Genes: SPLC1_S231040

24. SP0128, EC 6.3.1.8
   spermidine + reduced-glutathione + ATP => glutathionylspermidine + ADP + phosphate + H+  (cytosol)
   Genes: SPLC1_S202510

25. SP0127, EC 3.5.1.78
   glutathionylspermidine + H2O => spermidine + reduced-glutathione  (cytosol)
   Genes: SPLC1_S202510

26. SP0609, EC 2.5.1.22
   spermidine + S-adenosyl-L-methioninamine => spermine + 5'-methylthioadenosine + H+  (cytosol)
   Genes: SPLC1_S041600

27. SP0546, EC 3.5.3.1
   H2O + L-arginine => urea + L-ornithine  (cytosol)
   Genes: SPLC1_S520370

28. SP0124, EC 4.1.1.50
   S-adenosyl-L-methionine + H+ => CO2 + S-adenosyl-L-methioninamine  (cytosol)
   Genes: SPLC1_S501150

Genes: SPLC1_S231060, SPLC1_S360660, SPLC1_S410040, SPLC1_S207540, SPLC1_S530110, SPLC1_S530100, SPLC1_S202710, SPLC1_S510450, SPLC1_S020220, SPLC1_S032410, SPLC1_S206640, SPLC1_S500230, SPLC1_S010070, SPLC1_S540390, SPLC1_S531320, SPLC1_S208410, SPLC1_S520370, SPLC1_S231040, SPLC1_S501150, SPLC1_S510920, SPLC1_S202510, SPLC1_S360470, SPLC1_S041600

Subsystem: Arginine and Proline Metabolism